Cardiolipin Biosynthesis CL(16:1(9Z)/18:1(11Z)/18:1(11Z)/18:3(9Z,12Z,15Z)) (SMP0084156, PW085174)

Organism: Caenorhabditis elegans
Category: Metabolic

Description
Cardiolipin (CL) is an important component of the inner mitochondrial membrane where it constitutes about 20% of the total lipid composition. It is essential for the optimal function of numerous enzymes that are involved in mitochondrial energy metabolism (Wikipedia). Cardiolipin biosynthesis occurs mainly in the mitochondria, but there also exists an alternative synthesis route for CDP-diacylglycerol that takes place in the endoplasmic reticulum. This second route may supplement this pathway. All membrane-localized enzymes are coloured dark green in the image. First, dihydroxyacetone phosphate (or glycerone phosphate) from glycolysis is used by the cytosolic enzyme glycerol-3-phosphate dehydrogenase [NAD(+)] to synthesize sn-glycerol 3-phosphate. Second, the mitochondrial outer membrane enzyme glycerol-3-phosphate acyltransferase esterifies an acyl-group to the sn-1 position of sn-glycerol 3-phosphate to form 1-acyl-sn-glycerol 3-phosphate (lysophosphatidic acid or LPA). Third, the enzyme 1-acyl-sn-glycerol-3-phosphate acyltransferase converts LPA into phosphatidic acid (PA or 1,2-diacyl-sn-glycerol 3-phosphate) by esterifying an acyl-group to the sn-2 position of the glycerol backbone. PA is then transferred to the inner mitochondrial membrane to continue cardiolipin synthesis. Fourth, magnesium-dependent phosphatidate cytidylyltransferase catalyzes the conversion of PA into CDP-diacylglycerol. Fifth, CDP-diacylglycerol--glycerol-3-phosphate 3-phosphatidyltransferase synthesizes phosphatidylglycerophosphate (PGP). Sixth, phosphatidylglycerophosphatase and protein-tyrosine phosphatase dephosphorylates PGP to form phosphatidylglycerol (PG). Last, cardiolipin synthase catalyzes the synthesis of cardiolipin by transferring a phosphatidyl group from a second CDP-diacylglycerol to PG.

Reactions
1. NADH + Dihydroxyacetone phosphate + Hydrogen Ion => NAD + Glycerol 3-phosphate; catalysed by Glycerol-3-phosphate dehydrogenase [NAD(+)], cytoplasmic (gpdh-2)
2. Palmitoleyl-CoA + Glycerol 3-phosphate => Coenzyme A + LPA(16:1(9Z)/0:0); catalysed by Probable glycerol-3-phosphate acyltransferase, mitochondrial (acl-6)
3. LPA(16:1(9Z)/0:0) + cis-Vaccenoyl-CoA => Coenzyme A + PA(16:1(9Z)/18:1(11Z)); catalysed by Putative 1-acyl-sn-glycerol-3-phosphate acyltransferase acl-1 (acl-1)
4. Transport: PA(16:1(9Z)/18:1(11Z)) [Mitochondrial Outer Membrane] => PA(16:1(9Z)/18:1(11Z)) [Mitochondrial Inner Membrane]
5. PA(16:1(9Z)/18:1(11Z)) + Cytidine triphosphate => CDP-DG(16:1(9Z)/18:1(11Z)) + Pyrophosphate; catalysed by Phosphatidate cytidylyltransferase (cdgs-1); EC 2.7.7.41
6. CDP-DG(16:1(9Z)/18:1(11Z)) + Glycerol 3-phosphate => Cytidine monophosphate + PGP(16:1(9Z)/18:1(11Z)); catalysed by CDP-diacylglycerol--glycerol-3-phosphate 3-phosphatidyltransferase (pgs-1); EC 2.7.8.5
7. Water + PGP(16:1(9Z)/18:1(11Z)) => PG(16:1(9Z)/18:1(11Z)) + Phosphate; catalysed by Uncharacterized protein (F13D11.3)
8. PG(16:1(9Z)/18:1(11Z)) + CDP-DG(18:1(11Z)/18:3(9Z,12Z,15Z)) => Cytidine monophosphate + CL(16:1(9Z)/18:1(11Z)/18:1(11Z)/18:3(9Z,12Z,15Z)); catalysed by Probable cardiolipin synthase (CMP-forming) (crls-1)

Linked pathways
Glycolysis via Dihydroxyacetone phosphate

Proteins
Probable glycerol-3-phosphate dehydrogenase 2 (gpdh-2, P34517); Probable cardiolipin synthase (CMP-forming) (crls-1, O01916); Uncharacterized protein (F13D11.3, Q19388); CDP-diacylglycerol--glycerol-3-phosphate 3-phosphatidyltransferase (pgs-1, Q9BL79); Phosphatidate cytidylyltransferase (cdgs-1, P53439); Putative 1-acyl-sn-glycerol-3-phosphate acyltransferase acl-1 (acl-1, Q93841); Probable glycerol-3-phosphate acyltransferase, mitochondrial (acl-6, Q22949)

Metabolites
CDP-DG(16:1(9Z)/18:1(11Z)); CDP-DG(18:1(11Z)/18:3(9Z,12Z,15Z)); CL(16:1(9Z)/18:1(11Z)/18:1(11Z)/18:3(9Z,12Z,15Z)); Coenzyme A; Cytidine monophosphate; Cytidine triphosphate; Dihydroxyacetone phosphate; Glycerol 3-phosphate; Hydrogen Ion; LPA(16:1(9Z)/0:0); NAD; NADH; PA(16:1(9Z)/18:1(11Z)); PG(16:1(9Z)/18:1(11Z)); PGP(16:1(9Z)/18:1(11Z)); Palmitoleyl-CoA; Phosphate; Pyrophosphate; Water; cis-Vaccenoyl-CoA